Butanoate metabolism - Paenibacillus sp. FSL R7-0273
KEGG pathway paea00650
Organism: Paenibacillus sp. FSL R7-0273 (Prokaryotes > Bacteria > Bacilli > Paenibacillus)
Projected from a reference pathway through KEGG orthologs, so not all of it need apply to this organism.
Class: Metabolism > Carbohydrate metabolism

Reactions:
* Succinate <=> Fumarate. Quinone + Succinate <=> Hydroquinone + Fumarate (R02164, EC 1.3.5.1). Catalysed by succinate dehydrogenase flavoprotein subunit: sdhA (R70723_27075); succinate dehydrogenase iron-sulfur subunit: sdhB (R70723_27070); succinate dehydrogenase cytochrome b subunit: R70723_27080.
* Pyruvate => Acetyl-CoA. Acetyl-CoA + Formate <=> CoA + Pyruvate (R00212, EC 2.3.1.54). Catalysed by formate C-acetyltransferase: R70723_22490.
* Pyruvate => (S)-2-Acetolactate. (S)-2-Acetolactate + CO2 <=> 2 Pyruvate (R00226, EC 2.2.1.6). Catalysed by acetolactate synthase I/II/III large subunit: R70723_06430, R70723_16100, R70723_21550; acetolactate synthase I/III small subunit: R70723_06435.
* Pyruvate => Acetyl-CoA. 2 Reduced ferredoxin + Acetyl-CoA + CO2 + 2 H+ <=> 2 Oxidized ferredoxin + Pyruvate + CoA (R01196, EC 1.2.7.1). Catalysed by pyruvate ferredoxin oxidoreductase alpha subunit: R70723_15785, R70723_18585; pyruvate ferredoxin oxidoreductase gamma subunit: R70723_15780.
* Butanal => Butanoyl-CoA. Butanal + CoA + NAD+ <=> Butanoyl-CoA + NADH + H+ (R01172, EC 1.2.1.10). Catalysed by acetaldehyde dehydrogenase / alcohol dehydrogenase: R70723_22495.
* Crotonoyl-CoA => Butanoyl-CoA. Butanoyl-CoA + NAD+ <=> Crotonoyl-CoA + NADH + H+ (R01171, EC 1.3.1.44). Catalysed by enoyl-[acyl-carrier protein] reductase / trans-2-enoyl-CoA reductase (NAD+): R70723_14140, R70723_25595.
* (S)-3-Hydroxybutanoyl-CoA <=> Acetoacetyl-CoA. (S)-3-Hydroxybutanoyl-CoA + NADP+ <=> Acetoacetyl-CoA + NADPH + H+ (R01976, EC 1.1.1.157). Catalysed by 3-hydroxybutyryl-CoA dehydrogenase: R70723_21130.
